One subsystem of E_rectale_ATCC33656 (cumbof/muODE), a genome-scale metabolic model of an organism or community that the file does not name: 3 reactions and 1 gene.

- H2O + 4-Guanidinobutanoate → Urea + GABA in the cytosol. 4-Guanidinobutanoate amidinohydrolase (EC 3.5.3.7), no gene assigned. KEGG R01990; MetaNetX MNXR100467.
- H+ + 2-Oxo-5-guanidinopentanoate → CO2 + 4-Guanidinobutanal in the cytosol. 2-oxo-5-Guanidinopentanoate carboxy-lyase (EC 4.1.1.75), encoded by NC_012781_1_1654. KEGG R03178; MetaNetX MNXR102132.
- H+ + 2-Oxoarginine → CO2 + 4-Guanidinobutanal in the cytosol. Oxoarginine decarboxylase (EC 4.1.1.75), encoded by NC_012781_1_1654. KEGG R03178; MetaNetX MNXR102132.

Subsystem: L-arginine degradation VIII (arginine oxidase pathway)